One subsystem of Methanosarcina_barkeri_str__Fusaro_SEED_model (Waschina/gapseqEval), a genome-scale metabolic model of Methanosarcina barkeri: 30 reactions and 12 genes.
The model file names no subsystems; reactions are grouped by the subsystem or pathway that their identifiers have in BiGG, VMH, KEGG or MetaCyc, so a group may be only a fragment of its pathway.

1. ATP:cob(I)yrinic acid-a,c-diamide Cobeta-adenosyltransferase, EC 2.5.1.17
   ATP + H+ + Cob(I)yrinate diamide ⇌ Triphosphate + Adenosyl cobyrinate diamide  (cytosol_0)
   Genes: fig|269797.17.peg.1610

2. ATP:cobinamide Cobeta-adenosyltransferase, EC 2.5.1.17
   ATP + H+ + Cobinamide ⇌ Triphosphate + Adenosyl cobinamide  (cytosol_0)
   Genes: fig|269797.17.peg.1610

3. adenosylcobinamide amidohydrolase, EC 3.5.1.90
   1-Aminopropan-2-ol + Adenosylcobyric acid ⇌ H2O + Adenosyl cobinamide  (cytosol_0)
   Genes: fig|269797.17.peg.4349

4. adenosylcobyric acid:(R)-1-aminopropan-2-ol ligase (ADP-forming), EC 6.3.1.10
   ATP + 1-Aminopropan-2-ol + Adenosylcobyric acid ⇌ ADP + Phosphate + H+ + Adenosyl cobinamide  (cytosol_0)
   Genes: fig|269797.17.peg.4123

5. Adenosyl cobinamide kinase, EC 2.7.1.156
   ATP + Adenosyl cobinamide → H+ + ADP + Adenosyl cobinamide phosphate  (cytosol_0)
   Genes: unknown gene

6. adenosylcobyric acid:(R)-1-aminopropan-2-yl phosphate ligase, EC 6.3.1.10
   ATP + (R)-1-Aminopropan-2-yl phosphate + Adenosylcobyric acid ⇌ ADP + Phosphate + H+ + Adenosyl cobinamide phosphate  (cytosol_0)
   Genes: fig|269797.17.peg.4123

7. Adenosyl cobinamide phosphate guanyltransferase, EC 2.7.7.62
   GTP + Adenosyl cobinamide phosphate → PPi + Adenosylcobinamide-GDP + H+  (cytosol_0)
   Genes: unknown gene

8. Adenosylcobalamin 5'-phosphate synthase, EC 2.7.8.26
   alpha-Ribazole + Adenosylcobinamide-GDP ⇌ H+ + GMP + Calomide  (cytosol_0)
   Genes: fig|269797.17.peg.4125

9. adenosylcobyric acid synthase (glutamine-hydrolysing), EC 6.3.5.10
   4 H2O + 4 ATP + 4 L-Glutamine + Adenosyl cobyrinate diamide ⇌ 4 ADP + 4 Phosphate + 4 L-Glutamate + 4 H+ + Adenosylcobyric acid  (cytosol_0)
   Genes: fig|269797.17.peg.3812

10. L-Glutamate:tRNA(Glu) ligase (AMP-forming), EC 6.1.1.17, 6.1.1.24
   ATP + L-Glutamate + tRNA-Glu → PPi + AMP + H+ + L-Glutamyl-tRNA-Glu  (cytosol_0)
   Genes: fig|269797.17.peg.1725

11. L glutamate semialdehyde NADP plus oxidoreductaseL glutamyl tRNAGlu forming, EC 1.2.1.70
   NADPH + H+ + L-Glutamyl-tRNA-Glu ⇌ NADP + L-Glutamate1-semialdehyde + tRNA-Glu  (cytosol_0)
   Genes: fig|269797.17.peg.1717

12. cobyrinate L glutamine amido ligase ADP forming, EC 6.3.5.11
   2 H+ + 2 Phosphate + 2 L-Glutamate + Cob(II)yrinate diamide + 2 ADP → Cobyrinate + 2 L-Glutamine + 2 H2O + 2 ATP  (cytosol_0)
   Genes: unknown gene

13. precorrin-8X methylmutase, EC 5.4.1.2, 5.4.99.60
   Cobyrinate → Cobalt-precorrin 8 + 2 H+  (cytosol_0)
   Genes: unknown gene

14. 5 aminolevulinate hydro lyase adding 5 aminolevulinate and cyclizing porphobilinogen forming, EC 4.2.1.24
   2 5-Aminolevulinate → 2 H2O + H+ + Porphobilinogen  (cytosol_0)
   Genes: fig|269797.17.peg.1718

15. porphobilinogen 4 2 carboxyethyl 3 carboxymethylpyrrol 2 ylmethyltransferase hydrolysing, EC 2.5.1.61, 4.3.1.8
   H2O + 4 Porphobilinogen → 4 NH3 + Hydroxymethylbilane  (cytosol_0)
   Genes: fig|269797.17.peg.1720

16. Hydroxymethylbilane hydro-lyase(cyclizing), EC 4.2.1.75
   Hydroxymethylbilane ⇌ H2O + UroporphyrinogenIII  (cytosol_0)
   Genes: fig|269797.17.peg.2110

17. L-threonine-O-3-phosphate carboxy-lyase, EC 4.1.1.81
   H+ + L-Threonine phosphate ⇌ CO2 + (R)-1-Aminopropan-2-yl phosphate  (cytosol_0)
   Genes: fig|269797.17.peg.4122

18. Nicotinate nucleotide dimethylbenzimidazole phospho D ribosyltransferase, EC 2.4.2.21
   Nicotinate ribonucleotide + Dimethylbenzimidazole ⇌ H+ + Niacin + alpha-Ribazole 5'-phosphate  (cytosol_0)
   Genes: fig|269797.17.peg.234

19. alpha-ribazole 5-phosphate phosphatase, EC 3.1.3.73
   alpha-Ribazole 5'-phosphate + H2O → alpha-Ribazole + Phosphate  (cytosol_0)
   Genes: unknown gene

20. sirohydrochlorin cobalt-lyase, EC 4.99.1.3
   Cobalt-precorrin 2 + 2 H+ → Sirohydrochlorin + Co2+  (cytosol_0)
   Genes: unknown gene

21. S-Adenosyl-L-methionine:uroporphyrin-III C-methyltransferase, EC 4.99.1.4
   Sirohydrochlorin + Fe2+ → Siroheme + 2 H+  (cytosol_0)
   Genes: unknown gene

22. protoheme ferro lyase protoporphyrin forming, EC 4.99.1.1
   2 H+ + Heme → Fe2+ + Protoporphyrin  (cytosol_0)
   Genes: unknown gene

23. Protoporphyrinogen-IX:oxygen oxidoreductase, EC 1.3.3.4
   6 H2O + 2 Protoporphyrin → 2 ProtoporphyrinogenIX + 3 O2  (cytosol_0)
   Genes: unknown gene

24. Coproporphyrinogen:oxygen oxidoreductase(decarboxylating), EC 1.3.3.3
   ProtoporphyrinogenIX + 2 CO2 + 2 H2O → 2 H+ + CoproporphyrinogenIII + O2  (cytosol_0)
   Genes: unknown gene

25. Uroporphyrinogen-III carboxy-lyase, EC 4.1.1.37
   CoproporphyrinogenIII + 4 CO2 → UroporphyrinogenIII + 4 H+  (cytosol_0)
   Genes: unknown gene

26. Fe(II):oxygen oxidoreductase, EC 1.16.3.1
   2 H2O + 4 fe3 → 4 Fe2+ + O2 + 4 H+  (cytosol_0)
   Genes: unknown gene

27. S-Adenosyl-L-methionine:uroporphyrin-III C-methyltransferase, EC 1.3.1.76
   Precorrin 2 + NAD → Sirohydrochlorin + NADH + 2 H+  (cytosol_0)
   Genes: unknown gene

28. cobalt-precorrin-4 methyltransferase, EC 2.1.1.133
   H+ + Cobalt-precorrin 5 + S-Adenosyl-homocysteine → Cobalt-precorrin 4 + S-Adenosyl-L-methionine  (cytosol_0)
   Genes: unknown gene

29. precorrin-3B C17-methyltransferase, EC 2.1.1.131
   S-Adenosyl-homocysteine + Cobalt-precorrin 4 → Cobalt-precorrin 3 + S-Adenosyl-L-methionine  (cytosol_0)
   Genes: unknown gene

30. precorrin-6A reductase, EC 1.3.1.54
   Cobalt-precorrin 6B + NADP → H+ + Cobalt-precorrin 6 + NADPH  (cytosol_0)
   Genes: unknown gene

Genes: fig|269797.17.peg.4123, fig|269797.17.peg.1720, fig|269797.17.peg.2110, fig|269797.17.peg.1610, fig|269797.17.peg.1725, fig|269797.17.peg.1718, fig|269797.17.peg.4122, fig|269797.17.peg.3812, fig|269797.17.peg.4125, fig|269797.17.peg.4349, fig|269797.17.peg.234, fig|269797.17.peg.1717

Subsystem: Porphyrin and chlorophyll metabolism